One subsystem of Treponema_bryantii_NK4A124_[TrebryNK4A124_FD] (thh32/MiMiC2), a genome-scale metabolic model of Treponema bryantii NK4A124: 3 reactions and 1 gene.

reaction | equation | compartment | EC | gene rule | PMID
L-Glutamate:ammonia ligase (ADP-forming) | ATP + L-Glutamate + NH3 => H+ + ADP + Phosphate + L-Glutamine | cytosol | 6.3.1.2 | scaffold00010_19070_20245 | -
glutamine synthetase, putative | ATP + NH3 + Undecaprenyl-diphospho-N-acetylmuramoyl-(N-acetylglucosamine)-L-alanyl-D-glutamyl-L-lysyl-D-alanyl-D-alanine => H+ + ADP + Phosphate + Undecaprenyl-diphospho-N-acetylmuramoyl-(N-acetylglucosamine)-L-alanyl-D-glutaminyl-L-lysyl-D-alanyl-D-alanine | cytosol | 6.3.1.2 | scaffold00010_19070_20245 | -
glutamine synthetase, putative | ATP + NH3 + Undecaprenyl-diphospho-N-acetylmuramoyl--N-acetylglucosamine-L-ala-D-glu-meso-2-6-diaminopimeloyl-D-ala-D-ala => H+ + ADP + Phosphate + Undecaprenyl-diphospho-N-acetylmuramoyl-(N-acetylglucosamine)-L-alanyl-D-glutaminyl-meso-2,6-diaminopimeloyl-D-alanyl-D-alanine | cytosol | 6.3.1.2 | scaffold00010_19070_20245 | -

Subsystem: nitrate reduction II (assimilatory)